Generated by homology with MetaCyc database (JunGeng/Microbiota-D3): poly(glycerol phosphate) wall teichoic acid biosynthesis
Organism: Eggerthella lenta DSM 2243
5 reactions and 7 genes.

- ditrans,octacis-undecaprenyldiphospho-[(N-acetyl-beta-D-glucosaminyl)-(1,4)-]-N-acetyl-alpha-D-muramoyl-L-alanyl-gamma-D-glutamyl-meso-2,6-diaminopimeloyl-D-alanyl-D-alanine + D-Alanyl-alanyl-poly(glycerolphosphate) + H2O -> di-trans,octa-cis-undecaprenyl phosphate + Gro-P-Teichoic-peptidoglycan + 2 H+ + di-trans,octa-cis-undecaprenyl diphosphate in the system. polyisoprenyl-major teichoic acid--peptidoglycan teichoic acid transferase, encoded by WP_015761530.1 or LUA64_RS14305 [WP_035584603.1].
- UDP-N-acetyl-alpha-D-glucosamine <-> UDP-N-acetyl-alpha-D-mannosamine in the system. UDP-N-acetylglucosamine 2-epimerase;UDP-N-acetyl glucosamine 2-epimerase (EC 5.1.3.14), encoded by WP_015760661.1 or WP_015761183.1.
- N-acetyl-alpha-D-glucosaminyldiphospho-ditrans,octacis-undecaprenol + UDP-N-acetyl-alpha-D-mannosamine -> ManNAc-GlcNAc-PP-undecaprenol + H+ + UDP in the system. N-acetylglucosaminyldiphosphoundecaprenol N-acetyl-beta-D-mannosaminyltransferase;UDP-N-acetylmannosamine transferase (EC 2.4.1.187), encoded by WP_015761184.1.
- D-Ala-DltC + L-1-PHOSPHATIDYL-GLYCEROL -> 1-Phosphatidyl-2-O-D-Ala-Glycerol + ACP in the system. D-alanine carrier protein:PG D-alanyltransferase, encoded by WP_009307188.1.
- ATP + D-alanine + ACP -> AMP + D-Ala-DltC + diphosphate in the system. D-alanine--[D-alanyl carrier protein] ligase;D-alanine--[D-alanine carrier protein] ligase (EC 6.2.1.54), encoded by WP_009307191.1.